Cardiolipin Biosynthesis CL(15:1(11Z)/15:1(9Z)/18:0/18:1(11Z)) (SMP0011121, PW011979)

Organism: Saccharomyces cerevisiae
Category: Metabolic

Description
The biosynthesis of cardiolipin (CL) begins in the endoplasmic reticulum. Glycerone phosphate interacts with an NADPH resulting in the release of NADP and glycerol 3-phosphate. Glycerol 3-phosphate reacts with glycerol-3-phosphate O-acyltransferase resulting in the release of 1-acyl-sn-glycerol 3-phosphate (lysophosphatidic acid or LysoPA). The resulting compound reacts with an acyl-CoA via lysophosphatidate acyltransferase, resulting in the release of a phosphatidic acid (PA or 1,2-diacyl-sn-glycerol 3-phosphate). Phosphatidic acid is transported to the mitochondrial outer membrane. Once in, it gets transported into the mitochondrial inner membrane. The phosphatidic acid reacts with cytidine triphosphate through a phosphatidate cytidyltransferase resulting in the release of a CDP-diacylglycerol (CDP-DG). The resulting compound reacts with a glycerol 3-phosphate through a CDP-diacylglycerol-glycerol-3-phosphate 3-phosphatidyltransferase resulting in the release of cytidine monophosphate and phosphatidylglycerophosphate (PGP). PGP reacts with phosphatidylglycerophosphatase GEP4 resulting in the release of phosphatidylglycerol (PG). PG reacts with a CDP-DG through a cardiolipin synthase resulting in the release of CL and cytidine monophosphate. Cardiolipin remodelling begins with the removal of an acyl chain to form 1-monolysocardiolipin (1-MLCL) via the lipase Cld1p. This is followed by the enzyme Taz1p transferring an acyl chain from a phospholipid (e.g. phosphatidylcholine) to reform cardiolipin.

Proteins
Glycerol-3-phosphate O-acyltransferase 2 (GPT2, P36148); Glycerol-3-phosphate O-acyltransferase 1 (SCT1, P32784); acyl-CoA:lyso-phospholipid acyltransferase (ALE1, Q08548); Probable 1-acyl-sn-glycerol-3-phosphate acyltransferase (SLC1, P33333); Lipase 4 (TGL4, P36165); Lysophosphatidic acid:oleoyl-CoA acyltransferase 1 (LOA1, Q06508); Lipase 5 (TGL5, Q12043); CDP-diacylglycerol--glycerol-3-phosphate 3-phosphatidyltransferase (PGS1, P25578); Phosphatidate cytidylyltransferase, mitochondrial (TAM41, P53230); Phosphatidylglycerophosphatase GEP4, mitochondrial (GEP4, P38812); Protein UPS1, mitochondrial (UPS1, Q05776); Mitochondrial distribution and morphology protein 34 (MDM34, P53083); Phosphatidate cytidylyltransferase (CDS1, P38221); Mitochondrial distribution and morphology protein 35 (MDM35, O60200); Maintenance of mitochondrial morphology protein 1 (MMM1, P41800); Mitochondrial distribution and morphology protein 10 (MDM10, P18409); Mitochondrial distribution and morphology protein 12 (MDM12, Q92328); Cardiolipin synthase (CMP-forming) (CRD1, Q07560); lipase Cldp1 (CENPK1137D_3078, N1P9W4); transacylase Taz1p (CENPK1137D_1833, N1NWI7)

Metabolites
(2E)-Hexadecenoyl-CoA; 1-MLCL(0:0/16:0/16:0/16:0); 1-palmitoylglycerol 3-phosphate; 2-MLCL(16:0/16:0/16:0/0:0); CDP-DG(15:1(11Z)/15:1(9Z)); CDP-DG(18:0/18:1(11Z)); CL(15:1(11Z)/15:1(9Z)/18:0/18:1(11Z)); Coenzyme A; Cytidine monophosphate; Cytidine triphosphate; Glycerol 3-phosphate; Glycerone phosphate; Hydrogen Ion; NADP; NADPH; PA(15:1(11Z)/15:1(9Z)); PG(15:1(11Z)/15:1(9Z)); PGP(15:1(11Z)/15:1(9Z)); Palmityl-CoA; Phosphate; Pyrophosphate; Water

Reactions and transport
1. Hydrogen Ion + Glycerone phosphate + NADPH => NADP + Glycerol 3-phosphate
2. (2E)-Hexadecenoyl-CoA + Glycerol 3-phosphate => Coenzyme A + 1-palmitoylglycerol 3-phosphate; enzyme: Glycerol-3-phosphate O-acyltransferase (GPT2, SCT1)
3. Palmityl-CoA + 1-palmitoylglycerol 3-phosphate => Coenzyme A + PA(15:1(11Z)/15:1(9Z)); enzyme: oleoyl-CoA: lysophosphatidate acyltransferase (LOA1, ALE1, TGL4, SLC1, TGL5)
4. Transport: PA(15:1(11Z)/15:1(9Z)) [Endoplasmic Reticulum] => PA(15:1(11Z)/15:1(9Z)) [Mitochondrial Outer Membrane]; transporter: ERMES COMPLEX (MMM1, MDM12, MDM10, MDM34)
5. Transport: PA(15:1(11Z)/15:1(9Z)) [Mitochondrial Outer Membrane] => PA(15:1(11Z)/15:1(9Z)) [Inner Membrane]; transporter: Ups1/Mdm35p heterodimer (UPS1, MDM35)
6. Cytidine triphosphate + PA(15:1(11Z)/15:1(9Z)) + Hydrogen Ion => CDP-DG(15:1(11Z)/15:1(9Z)) + Pyrophosphate; enzyme: Phosphatidate cytidylyltransferase (CDS1, TAM41); EC 2.7.7.41
7. CDP-DG(15:1(11Z)/15:1(9Z)) + Glycerol 3-phosphate => Cytidine monophosphate + Hydrogen Ion + PGP(15:1(11Z)/15:1(9Z)); enzyme: CDP-diacylglycerol--glycerol-3-phosphate 3-phosphatidyltransferase (PGS1); EC 2.7.8.5
8. Water + PGP(15:1(11Z)/15:1(9Z)) => PG(15:1(11Z)/15:1(9Z)) + Phosphate; enzyme: Phosphatidylglycerophosphatase GEP4, mitochondrial (GEP4); EC 3.1.3.27
9. PG(15:1(11Z)/15:1(9Z)) + CDP-DG(18:0/18:1(11Z)) => Cytidine monophosphate + Hydrogen Ion + CL(15:1(11Z)/15:1(9Z)/18:0/18:1(11Z)); enzyme: Cardiolipin synthase (CMP-forming) (CRD1); EC 2.7.8.41
10. CL(15:1(11Z)/15:1(9Z)/18:0/18:1(11Z)) => CL(15:1(11Z)/15:1(9Z)/18:0/18:1(11Z)) (the change is not specified)
11. CL(15:1(11Z)/15:1(9Z)/18:0/18:1(11Z)) => 1-MLCL(0:0/16:0/16:0/16:0); enzyme: lipase Cldp1 (CENPK1137D_3078)
12. 1-MLCL(0:0/16:0/16:0/16:0) => 2-MLCL(16:0/16:0/16:0/0:0)
13. 2-MLCL(16:0/16:0/16:0/0:0) => 2-MLCL(16:0/16:0/16:0/0:0) (the change is not specified)
14. 2-MLCL(16:0/16:0/16:0/0:0) => CL(15:1(11Z)/15:1(9Z)/18:0/18:1(11Z)); enzyme: transacylase Taz1p (CENPK1137D_1833)